Nitrogen metabolism in Arabidopsis thaliana
Subsystem of Model Exported from COBRA Toolbox (emilpaulitz/PCM), a genome-scale metabolic model of Arabidopsis thaliana. It holds 8 reactions and 14 genes.

1. ATP:carbamate phosphotransferase, EC 6.3.5.5
   Adenosine 5-triphosphate + Carbamate ⇌ Adenosine 5-diphosphate + H+, proton + Carbamoyl phosphate  (chloroplast)
   Genes: LOC117912802 or lcl_NC_048434.1_prot_XP_034683411.1_1957 or lcl_NC_048436.1_prot_XP_034688002.1_1509

2. L-glutamate:ferredoxin oxidoreductase (transaminating), EC 1.4.7.1
   alpha-Ketoglutarate, 2-Oxoglutarate + Glutamine + 2 H+, proton + 2 Reduced ferredoxin → 2 Glutamate + 2 Oxidized ferredoxin  (chloroplast)
   Genes: LOC117920766 or LOC117933639 or lcl_NC_048438.1_prot_XP_034694269.1_1829 or lcl_NC_048446.1_prot_XP_034710998.1_1381 or lcl_NC_048446.1_prot_XP_034710999.1_1382 or lcl_NC_048446.1_prot_XP_034711000.1_1383 or lcl_NC_048446.1_prot_XP_034711001.1_1384

3. L-glutamate:NADP+ oxidoreductase (deaminating), EC 1.4.1.13, 1.4.1.3, 1.4.1.4
   H2O, water + NADP+ + Glutamate ⇌ NADPH + Ammonia + alpha-Ketoglutarate, 2-Oxoglutarate + H+, proton  (chloroplast)
   Genes: P28998
   Note: Imported from aragem model, gpr from Uniprot

4. L-glutamate:NAD+ oxidoreductase (transaminating), EC 1.4.1.14
   NADH + alpha-Ketoglutarate, 2-Oxoglutarate + Glutamine + H+, proton → NAD+ + 2 Glutamate  (chloroplast)
   Genes: lcl_NC_048446.1_prot_XP_034710998.1_1381 or lcl_NC_048446.1_prot_XP_034710999.1_1382 or lcl_NC_048446.1_prot_XP_034711000.1_1383 or lcl_NC_048446.1_prot_XP_034711001.1_1384

5. L-glutamate:NAD+ oxidoreductase (deaminating), EC 1.4.1.14, 1.4.1.2, 1.4.1.3
   H2O, water + NAD+ + Glutamate ⇌ NADH + Ammonia + alpha-Ketoglutarate, 2-Oxoglutarate + H+, proton  (chloroplast)
   Genes: GLT1
   Note: Imported from aragem model, gpr from Uniprot

6. L-glutamate:NADP+ oxidoreductase (transaminating), EC 1.4.1.13
   NADPH + alpha-Ketoglutarate, 2-Oxoglutarate + Glutamine + H+, proton → NADP+ + 2 Glutamate  (chloroplast)
   Genes: lcl_NC_048446.1_prot_XP_034710998.1_1381 or lcl_NC_048446.1_prot_XP_034710999.1_1382 or lcl_NC_048446.1_prot_XP_034711000.1_1383 or lcl_NC_048446.1_prot_XP_034711001.1_1384

7. carbonate hydro-lyase (carbon-dioxide-forming), EC 4.2.1.1
   H+, proton + Bicarbonate ⇌ H2O, water + CO2, carbon dioxide  (chloroplast)
   Genes: LOC117911901

8. carbon-dioxide:ammonia ligase (ADP-forming,carbamate-phosphorylating), EC 6.3.4.16
   H2O, water + 2 Adenosine 5-triphosphate + CO2, carbon dioxide + Ammonia → 2 Adenosine 5-diphosphate + Orthophosphate + 3 H+, proton + Carbamoyl phosphate  (chloroplast)
   Genes: CARB
   Note: Imported from aragem model, gpr from Uniprot

Genes: LOC117920766, LOC117933639, lcl_NC_048438.1_prot_XP_034694269.1_1829, lcl_NC_048446.1_prot_XP_034710998.1_1381, lcl_NC_048446.1_prot_XP_034710999.1_1382, lcl_NC_048446.1_prot_XP_034711000.1_1383, lcl_NC_048446.1_prot_XP_034711001.1_1384, LOC117912802, lcl_NC_048434.1_prot_XP_034683411.1_1957, lcl_NC_048436.1_prot_XP_034688002.1_1509, LOC117911901, CARB, P28998, GLT1